AGORA 1.03 Providencia alcalifaciens DSM 30120: Pyrimidine catabolism
Organism: Providencia alcalifaciens DSM 30120
12 reactions and 8 genes.

1. Cytosine Deaminase, EC 3.5.4.1
   cytosine + Water + proton => Ammonium + uracil  (cytosol)
   Genes: 520999.6.peg.2564

2. Pyrimidine-Nucleoside Phosphorylase (Uracil), EC 2.4.2.2, 2.4.2.3
   hydrogenphosphate + Uridine <=> alpha-D-Ribose 1-phosphate + uracil  (cytosol)
   Genes: 520999.6.peg.1254

3. DUTP Diphosphatase, EC 3.6.1.-, 3.6.1.23, 3.6.1.9
   dUTP + Water => dUMP + proton + Diphosphate  (cytosol)
   Genes: 520999.6.peg.3365

4. 5-Nucleotidase (dUMP), EC 3.1.3.5, 3.1.3.89
   dUMP + Water => Deoxyuridine + hydrogenphosphate  (cytosol)
   Genes: 520999.6.peg.2123 or 520999.6.peg.2225 or 520999.6.peg.3593

5. 5-Methylcytosine aminohydrolase
   5-Methylcytosine + Water + proton => Ammonium + Thymine  (cytosol)
   Genes: 520999.6.peg.2564

6. Thymidine Phosphorylase, EC 2.4.2.2, 2.4.2.4
   hydrogenphosphate + Thymidine <=> 2-Deoxy-D-ribose 1-phosphate + Thymine  (cytosol)
   Genes: 520999.6.peg.113

7. 5-Nucleotidase (UMP), EC 3.1.3.5
   Water + UMP => hydrogenphosphate + Uridine  (cytosol)
   Genes: 520999.6.peg.2123 or 520999.6.peg.3593

8. 5-Nucleotidase (dCMP), EC 3.1.3.5, 3.1.3.89
   dCMP + Water => Deoxycytidine + hydrogenphosphate  (cytosol)
   Genes: 520999.6.peg.2123 or 520999.6.peg.3593

9. Deoxycytidine Deaminase, EC 3.5.4.5
   Deoxycytidine + Water + proton => Deoxyuridine + Ammonium  (cytosol)
   Genes: 520999.6.peg.2942

10. 5-Nucleotidase (CMP), EC 3.1.3.5, 3.1.3.91
   CMP + Water => Cytidine + hydrogenphosphate  (cytosol)
   Genes: 520999.6.peg.2123 or 520999.6.peg.3593

11. Cytidine Deaminase, EC 3.5.4.5
   Cytidine + Water + proton => Ammonium + Uridine  (cytosol)
   Genes: 520999.6.peg.2942

12. 5-Nucleotidase (dTMP), EC 3.1.3.35, 3.1.3.5, 3.1.3.89
   dTMP + Water => hydrogenphosphate + Thymidine  (cytosol)
   Genes: 520999.6.peg.2123 or 520999.6.peg.3593